Transport, Outer Membrane Porin in Escherichia coli str. K-12 substr. MG1655 (part 1 of 2)
Subsystem of m9-EX_glc__D_e10.0-EX_thr__L_e6.67Context_Model (extrevaro/e-merlin), a genome-scale metabolic model of Escherichia coli str. K-12 substr. MG1655. It holds 270 reactions and 7 genes.
The model file names no subsystems; reactions are grouped by the subsystem or pathway that their identifiers have in BiGG, VMH, KEGG or MetaCyc, so a group may be only a fragment of its pathway.

1. (R)-Propane-1,2-diol transport via diffusion (extracellular to periplasm)
   (R)-Propane-1,2-diol [extracellular space] <-> (R)-Propane-1,2-diol [periplasm]
   Genes: phoE [b0241] or ompF [b0929] or ompN [b1377] or ompC [b2215]

2. (S)-Propane-1,2-diol transport via diffusion (extracellular to periplasm)
   (S)-Propane-1,2-diol [extracellular space] <-> (S)-Propane-1,2-diol [periplasm]
   Genes: phoE [b0241] or ompF [b0929] or ompN [b1377] or ompC [b2215]

3. 23cAMP transport via diffusion (extracellular to periplasm)
   2',3'-Cyclic AMP [extracellular space] <-> 2',3'-Cyclic AMP [periplasm]
   Genes: phoE [b0241] or ompF [b0929] or ompN [b1377] or ompC [b2215]

4. 23cCMP transport via diffusion (extracellular to periplasm)
   2',3'-Cyclic CMP [extracellular space] <-> 2',3'-Cyclic CMP [periplasm]
   Genes: phoE [b0241] or ompF [b0929] or ompN [b1377] or ompC [b2215]

5. 23cGMP transport via diffusion (extracellular to periplasm)
   2',3'-Cyclic GMP [extracellular space] <-> 2',3'-Cyclic GMP [periplasm]
   Genes: phoE [b0241] or ompF [b0929] or ompN [b1377] or ompC [b2215]

6. 23cUMP transport via diffusion (extracellular to periplasm)
   2',3'-Cyclic UMP [extracellular space] <-> 2',3'-Cyclic UMP [periplasm]
   Genes: phoE [b0241] or ompF [b0929] or ompN [b1377] or ompC [b2215]

7. 2,3-diaminopropionate transport via diffusion
   2,3-diaminopropionate [extracellular space] <-> 2,3-diaminopropionate [periplasm]
   Genes: phoE [b0241] or ompF [b0929] or ompN [b1377] or ompC [b2215]

8. Meso-2,6-Diaminoheptanedioate transport via diffusion (extracellular to periplasm)
   Meso-2,6-Diaminoheptanedioate [extracellular space] <-> Meso-2,6-Diaminoheptanedioate [periplasm]
   Genes: phoE [b0241] or ompF [b0929] or ompN [b1377] or ompC [b2215]

9. Dihydroxyphenylacetaldehyde transport via diffusion (extracellular to periplasm)
   3,4-Dihydroxyphenylacetaldehyde [extracellular space] <-> 3,4-Dihydroxyphenylacetaldehyde [periplasm]
   Genes: phoE [b0241] or ompF [b0929] or ompN [b1377] or ompC [b2215]

10. 3AMP transport via diffusion (extracellular to periplasm)
   3 AMP C10H12N5O7P [extracellular space] <-> 3 AMP C10H12N5O7P [periplasm]
   Genes: phoE [b0241] or ompF [b0929] or ompN [b1377] or ompC [b2215]

11. 3CMP transport via diffusion (extracellular to periplasm)
   3 CMP C9H12N3O8P [extracellular space] <-> 3 CMP C9H12N3O8P [periplasm]
   Genes: phoE [b0241] or ompF [b0929] or ompN [b1377] or ompC [b2215]

12. 3GMP transport via diffusion (extracellular to periplasm)
   Guanosine 3 phosphate C10H12N5O8P [extracellular space] <-> Guanosine 3 phosphate C10H12N5O8P [periplasm]
   Genes: phoE [b0241] or ompF [b0929] or ompN [b1377] or ompC [b2215]

13. 5-Methylthio-D-ribose transport via proton diffusion (extracellular to periplasm)
   5-Methylthio-D-ribose [extracellular space] <-> 5-Methylthio-D-ribose [periplasm]
   Genes: phoE [b0241] or ompF [b0929] or ompN [b1377] or ompC [b2215]

14. 4-aminobutyrate transport via diffusion (extracellular to periplasm)
   4-Aminobutanoate [extracellular space] <-> 4-Aminobutanoate [periplasm]
   Genes: phoE [b0241] or ompF [b0929] or ompN [b1377] or ompC [b2215]

15. 3-hydroxypropionate transport via diffusion (extracellular to periplasm)
   3-Hydroxypropanoate [extracellular space] <-> 3-Hydroxypropanoate [periplasm]
   Genes: phoE [b0241] or ompF [b0929] or ompN [b1377] or ompC [b2215]

16. Acetoacetate transport via diffusion (extracellular to periplasm)
   Acetoacetate [extracellular space] <-> Acetoacetate [periplasm]
   Genes: phoE [b0241] or ompF [b0929] or ompN [b1377] or ompC [b2215]

17. Acetaldehyde transport via diffusion (extracellular to periplasm)
   Acetaldehyde [extracellular space] <-> Acetaldehyde [periplasm]
   Genes: phoE [b0241] or ompF [b0929] or ompN [b1377] or ompC [b2215]

18. N-acetyl-D-galactosamine 1-phosphate transport via diffusion (extracellular to periplasm)
   N-Acetyl-D-galactosamine 1-phosphate [extracellular space] <-> N-Acetyl-D-galactosamine 1-phosphate [periplasm]
   Genes: phoE [b0241] or ompF [b0929] or ompN [b1377] or ompC [b2215]

19. N-acetyl-D-galactosamine transport via diffusion (extracellular to periplasm)
   N-Acetyl-D-galactosamine [extracellular space] <-> N-Acetyl-D-galactosamine [periplasm]
   Genes: phoE [b0241] or ompF [b0929] or ompN [b1377] or ompC [b2215]

20. N-acetyl-D-glucosamine 1-phosphate transport via diffusion (extracellular to periplasm)
   N-Acetyl-D-glucosamine 1-phosphate [extracellular space] <-> N-Acetyl-D-glucosamine 1-phosphate [periplasm]
   Genes: phoE [b0241] or ompF [b0929] or ompN [b1377] or ompC [b2215]

21. N-Acetyl-D-glucosamine transport via diffusion (extracellular to periplasm)
   N-Acetyl-D-glucosamine [extracellular space] <-> N-Acetyl-D-glucosamine [periplasm]
   Genes: phoE [b0241] or ompF [b0929] or ompN [b1377] or ompC [b2215]

22. N-acetyl-D-mannosamine transport via diffusion (extracellular to periplasm)
   N-Acetyl-D-mannosamine [extracellular space] <-> N-Acetyl-D-mannosamine [periplasm]
   Genes: phoE [b0241] or ompF [b0929] or ompN [b1377] or ompC [b2215]

23. N-acetylmuramate transport via diffusion (extracellular to periplasm)
   N-Acetylmuramate [extracellular space] -> N-Acetylmuramate [periplasm]
   Genes: phoE [b0241] or ompF [b0929] or ompN [b1377] or ompC [b2215]

24. LalaDgluMdap (tripeptide) transport via diffusion (extracellular to periplasm)
   L-alanine-D-glutamate-meso-2,6-diaminoheptanedioate [extracellular space] <-> L-alanine-D-glutamate-meso-2,6-diaminoheptanedioate [periplasm]
   Genes: phoE [b0241] or ompF [b0929] or ompN [b1377] or ompC [b2215]

25. 3UMP transport via diffusion (extracellular to periplasm)
   3 UMP C9H11N2O9P [extracellular space] <-> 3 UMP C9H11N2O9P [periplasm]
   Genes: phoE [b0241] or ompF [b0929] or ompN [b1377] or ompC [b2215]

26. 4-hydroxyphenylacetaldehyde transport via diffusion (extracellular to periplasm)
   4-Hydroxyphenylacetaldehyde [extracellular space] <-> 4-Hydroxyphenylacetaldehyde [periplasm]
   Genes: phoE [b0241] or ompF [b0929] or ompN [b1377] or ompC [b2215]

27. LalaDgluMdapDala (pentapeptide) transport via diffusion (extracellular to periplasm)
   L-alanine-D-glutamate-meso-2,6-diaminoheptanedioate-D-alanine [extracellular space] <-> L-alanine-D-glutamate-meso-2,6-diaminoheptanedioate-D-alanine [periplasm]
   Genes: phoE [b0241] or ompF [b0929] or ompN [b1377] or ompC [b2215]

28. 5-Dehydro-D-gluconate transport via diffusion (extracellular to periplasm)
   5-Dehydro-D-gluconate [extracellular space] <-> 5-Dehydro-D-gluconate [periplasm]
   Genes: phoE [b0241] or ompF [b0929] or ompN [b1377] or ompC [b2215]

29. Agmatine transport via diffusion (extracellular to periplasm)
   Agmatine [extracellular space] <-> Agmatine [periplasm]
   Genes: phoE [b0241] or ompF [b0929] or ompN [b1377] or ompC [b2215]

30. O-Acetyl-L-serine transport via diffusion (extracellular to periplasm)
   O-Acetyl-L-serine [extracellular space] <-> O-Acetyl-L-serine [periplasm]
   Genes: phoE [b0241] or ompF [b0929] or ompN [b1377] or ompC [b2215]

31. Acetate transport via diffusion (extracellular to periplasm)
   Acetate [extracellular space] <-> Acetate [periplasm]
   Genes: phoE [b0241] or ompF [b0929] or ompN [b1377] or ompC [b2215]

32. Alpha-ketoglutarate transport via diffusion (extracellular to periplasm)
   2-Oxoglutarate [extracellular space] <-> 2-Oxoglutarate [periplasm]
   Genes: phoE [b0241] or ompF [b0929] or ompN [b1377] or ompC [b2215]

33. Adenine transport via diffusion (extracellular to periplasm)
   Adenine [extracellular space] <-> Adenine [periplasm]
   Genes: phoE [b0241] or ompF [b0929] or ompN [b1377] or ompC [b2215]

34. D-alanyl-D-alanine (DalaDala) transport via diffusion (extracellular to periplasm)
   D-Alanyl-D-alanine [extracellular space] <-> D-Alanyl-D-alanine [periplasm]
   Genes: phoE [b0241] or ompF [b0929] or ompN [b1377] or ompC [b2215]

35. L-alanine transport via diffusion (extracellular to periplasm)
   L-Alanine [extracellular space] <-> L-Alanine [periplasm]
   Genes: phoE [b0241] or ompF [b0929] or ompN [b1377] or ompC [b2215]

36. Allantoin transport via diffusion (extracellular to periplasm)
   Allantoin [extracellular space] <-> Allantoin [periplasm]
   Genes: phoE [b0241] or ompF [b0929] or ompN [b1377] or ompC [b2215]

37. Allose transport via diffusion (extracellular to periplasm)
   D-Allose [extracellular space] <-> D-Allose [periplasm]
   Genes: phoE [b0241] or ompF [b0929] or ompN [b1377] or ompC [b2215]

38. L-ascorbate transport via diffusion (extracellular to periplasm)
   L-Ascorbate [extracellular space] <-> L-Ascorbate [periplasm]
   Genes: phoE [b0241] or ompF [b0929] or ompN [b1377] or ompC [b2215]

39. L-asparagine transport via diffusion (extracellular to periplasm)
   L-Asparagine [extracellular space] <-> L-Asparagine [periplasm]
   Genes: phoE [b0241] or ompF [b0929] or ompN [b1377] or ompC [b2215]

40. Arsenite transport via diffusion (extracellular to periplasm)
   Arsenite [extracellular space] <-> Arsenite [periplasm]
   Genes: phoE [b0241] or ompF [b0929] or ompN [b1377] or ompC [b2215]

41. AMP transport via diffusion (extracellular to periplasm)
   AMP C10H12N5O7P [extracellular space] <-> AMP C10H12N5O7P [periplasm]
   Genes: phoE [b0241] or ompF [b0929] or ompN [b1377] or ompC [b2215]

42. GlcNAc-anhMurNAc transport via diffusion (extracellular to periplasm)
   N-Acetyl-D-glucosamine(anhydrous)N-Acetylmuramic acid [extracellular space] <-> N-Acetyl-D-glucosamine(anhydrous)N-Acetylmuramic acid [periplasm]
   Genes: phoE [b0241] or ompF [b0929] or ompN [b1377] or ompC [b2215]

43. L-aspartate transport via diffusion (extracellular to periplasm)
   L-Aspartate [extracellular space] <-> L-Aspartate [periplasm]
   Genes: phoE [b0241] or ompF [b0929] or ompN [b1377] or ompC [b2215]

44. Cadmium (Cd+2) transport via diffusion (extracellular to periplasm)
   Cadmium [extracellular space] <-> Cadmium [periplasm]
   Genes: phoE [b0241] or ompF [b0929] or ompN [b1377] or ompC [b2215]

45. Beta-alanine transport via diffusion (extracellular to periplasm)
   Beta-Alanine [extracellular space] <-> Beta-Alanine [periplasm]
   Genes: phoE [b0241] or ompF [b0929] or ompN [b1377] or ompC [b2215]

46. Biotin transport via diffusion (extracellular to periplasm)
   Biotin [extracellular space] <-> Biotin [periplasm]
   Genes: phoE [b0241] or ompF [b0929] or ompN [b1377] or ompC [b2215]

47. Butanesulfonate transport via diffusion (extracellular to periplasm)
   Butanesulfonate [extracellular space] <-> Butanesulfonate [periplasm]
   Genes: phoE [b0241] or ompF [b0929] or ompN [b1377] or ompC [b2215]

48. L-Cysteinylglycine transport via diffusion (extracellular to periplasm)
   Cys Gly C5H10N2O3S [extracellular space] <-> Cys Gly C5H10N2O3S [periplasm]
   Genes: phoE [b0241] or ompF [b0929] or ompN [b1377] or ompC [b2215]

49. Choline transport via diffusion (extracellular to periplasm)
   Choline C5H14NO [extracellular space] <-> Choline C5H14NO [periplasm]
   Genes: phoE [b0241] or ompF [b0929] or ompN [b1377] or ompC [b2215]

50. Butyrate transport via diffusion (extracellular to periplasm)
   Butyrate (n-C4:0) [extracellular space] <-> Butyrate (n-C4:0) [periplasm]
   Genes: phoE [b0241] or ompF [b0929] or ompN [b1377] or ompC [b2215]

51. Calcium (Ca+2) transport via diffusion (extracellular to periplasm), EC 3.6.3.8
   Calcium [extracellular space] <-> Calcium [periplasm]
   Genes: phoE [b0241] or ompF [b0929] or ompN [b1377] or ompC [b2215]

52. Chitobiose transport via diffusion (extracellular to periplasm)
   N,N'-diacetylchitobiose [extracellular space] <-> N,N'-diacetylchitobiose [periplasm]
   Genes: phoE [b0241] or ompF [b0929] or ompN [b1377] or ompC [b2215]

53. Citrate transport via diffusion (extracellular to periplasm)
   Citrate [extracellular space] <-> Citrate [periplasm]
   Genes: phoE [b0241] or ompF [b0929] or ompN [b1377] or ompC [b2215]

54. Chloride (Cl-1) transport via diffusion (extracellular to periplasm)
   Chloride [extracellular space] <-> Chloride [periplasm]
   Genes: phoE [b0241] or ompF [b0929] or ompN [b1377] or ompC [b2215]

55. CMP transport via diffusion (extracellular to periplasm)
   CMP C9H12N3O8P [extracellular space] <-> CMP C9H12N3O8P [periplasm]
   Genes: phoE [b0241] or ompF [b0929] or ompN [b1377] or ompC [b2215]

56. Chloramphenicol transport via diffusion (extracellular to periplasm)
   Chloramphenicol [extracellular space] <-> Chloramphenicol [periplasm]
   Genes: phoE [b0241] or ompF [b0929] or ompN [b1377] or ompC [b2215]

57. CO2 transport via diffusion (extracellular to periplasm)
   CO2 [extracellular space] <-> CO2 [periplasm]
   Genes: phoE [b0241] or ompF [b0929] or ompN [b1377] or ompC [b2215]

58. Cobalt (Co+2) transport via diffusion (extracellular to periplasm)
   Co2+ [extracellular space] <-> Co2+ [periplasm]
   Genes: phoE [b0241] or ompF [b0929] or ompN [b1377] or ompC [b2215]

59. Cyanide transport via diffusion (extracellular to periplasm)
   Hydrogen cyanide [extracellular space] <-> Hydrogen cyanide [periplasm]
   Genes: phoE [b0241] or ompF [b0929] or ompN [b1377] or ompC [b2215]

60. Cyanate transport via diffusion (extracellular to periplasm)
   Cyanate [extracellular space] <-> Cyanate [periplasm]
   Genes: phoE [b0241] or ompF [b0929] or ompN [b1377] or ompC [b2215]

61. D-cysteine transport via diffusion (extracellular to periplasm)
   D-Cysteine [extracellular space] <-> D-Cysteine [periplasm]
   Genes: phoE [b0241] or ompF [b0929] or ompN [b1377] or ompC [b2215]

62. L-cysteine transport via diffusion (extracellular to periplasm)
   L-Cysteine [extracellular space] <-> L-Cysteine [periplasm]
   Genes: phoE [b0241] or ompF [b0929] or ompN [b1377] or ompC [b2215]

63. D-carnitine transport via diffusion (extracellular to periplasm)
   D-Carnitine [extracellular space] <-> D-Carnitine [periplasm]
   Genes: phoE [b0241] or ompF [b0929] or ompN [b1377] or ompC [b2215]

64. L-carnitine transport via diffusion (extracellular to periplasm)
   L-Carnitine [extracellular space] <-> L-Carnitine [periplasm]
   Genes: phoE [b0241] or ompF [b0929] or ompN [b1377] or ompC [b2215]

65. Cytidine transport via diffusion (extracellular to periplasm)
   Cytidine [extracellular space] <-> Cytidine [periplasm]
   Genes: phoE [b0241] or ompF [b0929] or ompN [b1377] or ompC [b2215]

66. Cytosine transport via diffusion (extracellular to periplasm)
   Cytosine [extracellular space] <-> Cytosine [periplasm]
   Genes: phoE [b0241] or ompF [b0929] or ompN [b1377] or ompC [b2215]

67. D-lactate transport via diffusion (extracellular to periplasm)
   D-Lactate [extracellular space] <-> D-Lactate [periplasm]
   Genes: phoE [b0241] or ompF [b0929] or ompN [b1377] or ompC [b2215]

68. Copper (Cu+2) transport via diffusion (extracellular to periplasm)
   Copper [extracellular space] <-> Copper [periplasm]
   Genes: phoE [b0241] or ompF [b0929] or ompN [b1377] or ompC [b2215]

69. Copper (Cu+1) transport via diffusion (extracellular to periplasm)
   Cu+ [extracellular space] <-> Cu+ [periplasm]
   Genes: phoE [b0241] or ompF [b0929] or ompN [b1377] or ompC [b2215]

70. D-Alanine transport via diffusion (extracellular to periplasm)
   D-Alanine [extracellular space] <-> D-Alanine [periplasm]
   Genes: phoE [b0241] or ompF [b0929] or ompN [b1377] or ompC [b2215]

71. DAMP transport via diffusion (extracellular to periplasm)
   DAMP C10H12N5O6P [extracellular space] <-> DAMP C10H12N5O6P [periplasm]
   Genes: phoE [b0241] or ompF [b0929] or ompN [b1377] or ompC [b2215]

72. 2-dehydro-3-deoxy-D-gluconate transport via diffusion (extracellular to periplasm)
   2-Dehydro-3-deoxy-D-gluconate [extracellular space] <-> 2-Dehydro-3-deoxy-D-gluconate [periplasm]
   Genes: phoE [b0241] or ompF [b0929] or ompN [b1377] or ompC [b2215]

73. 1,5-Diaminopentane transport via diffusion (extracellular to periplasm)
   1,5-Diaminopentane [extracellular space] <-> 1,5-Diaminopentane [periplasm]
   Genes: phoE [b0241] or ompF [b0929] or ompN [b1377] or ompC [b2215]

74. DGMP transport via diffusion (extracellular to periplasm)
   DGMP C10H12N5O7P [extracellular space] <-> DGMP C10H12N5O7P [periplasm]
   Genes: phoE [b0241] or ompF [b0929] or ompN [b1377] or ompC [b2215]

75. Deoxyguanosine transport via diffusion (extracellular to periplasm)
   Deoxyguanosine [extracellular space] <-> Deoxyguanosine [periplasm]
   Genes: phoE [b0241] or ompF [b0929] or ompN [b1377] or ompC [b2215]

76. Arbutin transport via diffusion (extracellular to periplasm)
   Arbutin C12H16O7 [extracellular space] -> Arbutin C12H16O7 [periplasm]
   Genes: phoE [b0241] or ompF [b0929] or ompN [b1377] or ompC [b2215]

77. Decanoate transport via diffusion (extracellular to periplasm)
   Decanoate (n-C10:0) [extracellular space] <-> Decanoate (n-C10:0) [periplasm]
   Genes: phoE [b0241] or ompF [b0929] or ompN [b1377] or ompC [b2215]

78. Dihydroxyacetone transport via diffusion (extracellular to periplasm)
   Dihydroxyacetone [extracellular space] <-> Dihydroxyacetone [periplasm]
   Genes: phoE [b0241] or ompF [b0929] or ompN [b1377] or ompC [b2215]

79. DCMP transport via diffusion (extracellular to periplasm)
   DCMP C9H12N3O7P [extracellular space] <-> DCMP C9H12N3O7P [periplasm]
   Genes: phoE [b0241] or ompF [b0929] or ompN [b1377] or ompC [b2215]

80. L-arabinose transport via diffusion (extracellular to periplasm)
   L-Arabinose [extracellular space] <-> L-Arabinose [periplasm]
   Genes: phoE [b0241] or ompF [b0929] or ompN [b1377] or ompC [b2215]

81. Dopamine transport via diffusion (extracellular to periplasm)
   Dopamine [extracellular space] <-> Dopamine [periplasm]
   Genes: phoE [b0241] or ompF [b0929] or ompN [b1377] or ompC [b2215]

82. Doxorubicin transport via diffusion (extracellular to periplasm)
   Doxorubicin [extracellular space] <-> Doxorubicin [periplasm]
   Genes: phoE [b0241] or ompF [b0929] or ompN [b1377] or ompC [b2215]

83. D-serine transport via diffusion (extracellular to periplasm)
   D-Serine [extracellular space] <-> D-Serine [periplasm]
   Genes: phoE [b0241] or ompF [b0929] or ompN [b1377] or ompC [b2215]

84. DIMP transport via diffusion (extracellular to periplasm)
   DIMP C10H12N4O7P [extracellular space] <-> DIMP C10H12N4O7P [periplasm]
   Genes: phoE [b0241] or ompF [b0929] or ompN [b1377] or ompC [b2215]

85. Deoxyinosine transport via diffusion (extracellular to periplasm)
   Deoxyinosine [extracellular space] <-> Deoxyinosine [periplasm]
   Genes: phoE [b0241] or ompF [b0929] or ompN [b1377] or ompC [b2215]

86. DTMP transport via diffusion (extracellular to periplasm)
   DTMP C10H13N2O8P [extracellular space] <-> DTMP C10H13N2O8P [periplasm]
   Genes: phoE [b0241] or ompF [b0929] or ompN [b1377] or ompC [b2215]

87. DUMP transport via diffusion (extracellular to periplasm)
   DUMP C9H11N2O8P [extracellular space] <-> DUMP C9H11N2O8P [periplasm]
   Genes: phoE [b0241] or ompF [b0929] or ompN [b1377] or ompC [b2215]

88. L-arginine transport via diffusion (extracellular to periplasm)
   L-Arginine [extracellular space] <-> L-Arginine [periplasm]
   Genes: phoE [b0241] or ompF [b0929] or ompN [b1377] or ompC [b2215]

89. Dimethyl sulfoxide transport via diffusion (extracellular to periplasm)
   Dimethyl sulfoxide [extracellular space] <-> Dimethyl sulfoxide [periplasm]
   Genes: phoE [b0241] or ompF [b0929] or ompN [b1377] or ompC [b2215]

90. Dimethyl sulfide transport via diffusion (extracellular to periplasm)
   Dimethyl sulfide [extracellular space] <-> Dimethyl sulfide [periplasm]
   Genes: phoE [b0241] or ompF [b0929] or ompN [b1377] or ompC [b2215]

91. Ethanolamine transport via diffusion (extracellular)
   Ethanolamine [extracellular space] <-> Ethanolamine [periplasm]
   Genes: phoE [b0241] or ompF [b0929] or ompN [b1377] or ompC [b2215]

92. Ethanesulfonate transport via diffusion (extracellular to periplasm)
   Ethanesulfonate [extracellular space] <-> Ethanesulfonate [periplasm]
   Genes: phoE [b0241] or ompF [b0929] or ompN [b1377] or ompC [b2215]

93. Ethanol transport via diffusion (extracellular to periplasm)
   Ethanol [extracellular space] <-> Ethanol [periplasm]
   Genes: phoE [b0241] or ompF [b0929] or ompN [b1377] or ompC [b2215]

94. Fructose 6-phosphate transport via diffusion (extracellular to periplasm)
   D-Fructose 6-phosphate [extracellular space] <-> D-Fructose 6-phosphate [periplasm]
   Genes: phoE [b0241] or ompF [b0929] or ompN [b1377] or ompC [b2215]

95. Formate transport via diffusion (extracellular to periplasm)
   Formate [extracellular space] <-> Formate [periplasm]
   Genes: phoE [b0241] or ompF [b0929] or ompN [b1377] or ompC [b2215]

96. Fructoselysine transporter via diffusion (extracellular)
   Fructoselysine [extracellular space] <-> Fructoselysine [periplasm]
   Genes: phoE [b0241] or ompF [b0929] or ompN [b1377] or ompC [b2215]

97. D-fructuronate transport via diffusion (extracellular)
   D-Fructuronate [extracellular space] <-> D-Fructuronate [periplasm]
   Genes: phoE [b0241] or ompF [b0929] or ompN [b1377] or ompC [b2215]

98. D-fructose transport via diffusion (extracellular to periplasm)
   D-Fructose [extracellular space] <-> D-Fructose [periplasm]
   Genes: phoE [b0241] or ompF [b0929] or ompN [b1377] or ompC [b2215]

99. L-fucose transport via diffusion (extracellular to periplasm)
   L-Fucose [extracellular space] <-> L-Fucose [periplasm]
   Genes: phoE [b0241] or ompF [b0929] or ompN [b1377] or ompC [b2215]

100. Fumarate transport via diffusion (extracellular to periplasm)
   Fumarate [extracellular space] <-> Fumarate [periplasm]
   Genes: phoE [b0241] or ompF [b0929] or ompN [b1377] or ompC [b2215]

101. Fusidic acid transport via diffusion (extracellular to periplasm)
   Fusidic acid [extracellular space] <-> Fusidic acid [periplasm]
   Genes: phoE [b0241] or ompF [b0929] or ompN [b1377] or ompC [b2215]

102. D-glucose 1-phosphate transport via diffusion
   D-Glucose 1-phosphate [extracellular space] <-> D-Glucose 1-phosphate [periplasm]
   Genes: phoE [b0241] or ompF [b0929] or ompN [b1377] or ompC [b2215]

103. Formaldehyde transport via diffusion (extracellular to periplasm)
   Formaldehyde [extracellular space] <-> Formaldehyde [periplasm]
   Genes: phoE [b0241] or ompF [b0929] or ompN [b1377] or ompC [b2215]

104. Glycero-3-phosphocholine transport via diffusion (extracellular to periplasm)
   Sn-Glycero-3-phosphocholine [extracellular space] <-> Sn-Glycero-3-phosphocholine [periplasm]
   Genes: phoE [b0241] or ompF [b0929] or ompN [b1377] or ompC [b2215]

105. Glycero-3-phosphoethanolamine transport via diffusion (extracellular to periplasm)
   Sn-Glycero-3-phosphoethanolamine [extracellular space] <-> Sn-Glycero-3-phosphoethanolamine [periplasm]
   Genes: phoE [b0241] or ompF [b0929] or ompN [b1377] or ompC [b2215]

106. Glycerophoglycerol transport via diffusion (extracellular to periplasm)
   Glycerophosphoglycerol [extracellular space] <-> Glycerophosphoglycerol [periplasm]
   Genes: phoE [b0241] or ompF [b0929] or ompN [b1377] or ompC [b2215]

107. Glycero-3-phospho-1-inositol transport via diffusion (extracellular to periplasm)
   Sn-Glycero-3-phospho-1-inositol [extracellular space] <-> Sn-Glycero-3-phospho-1-inositol [periplasm]
   Genes: phoE [b0241] or ompF [b0929] or ompN [b1377] or ompC [b2215]

108. Glycerophosphserine transport via diffusion (extracellular to periplasm)
   Glycerophosphoserine [extracellular space] <-> Glycerophosphoserine [periplasm]
   Genes: phoE [b0241] or ompF [b0929] or ompN [b1377] or ompC [b2215]

109. Iron (II) transport via diffusion (extracellular to periplasm)
   Fe2+ [extracellular space] <-> Fe2+ [periplasm]
   Genes: phoE [b0241] or ompF [b0929] or ompN [b1377] or ompC [b2215]

110. Glucose 6-phosphate transport via diffusion (extracellular to periplasm)
   D-Glucose 6-phosphate [extracellular space] <-> D-Glucose 6-phosphate [periplasm]
   Genes: phoE [b0241] or ompF [b0929] or ompN [b1377] or ompC [b2215]

111. D-galactose 1-phosphate transport via diffusion (extracellular to periplasm)
   Alpha-D-Galactose 1-phosphate [extracellular space] <-> Alpha-D-Galactose 1-phosphate [periplasm]
   Genes: phoE [b0241] or ompF [b0929] or ompN [b1377] or ompC [b2215]

112. Beta D-galactose transport via diffusion (extracellular to periplasm)
   Beta D-Galactose [extracellular space] <-> Beta D-Galactose [periplasm]
   Genes: phoE [b0241] or ompF [b0929] or ompN [b1377] or ompC [b2215]

113. D-gluconate transport via diffusion (extracellular to periplasm)
   D-Gluconate [extracellular space] <-> D-Gluconate [periplasm]
   Genes: phoE [b0241] or ompF [b0929] or ompN [b1377] or ompC [b2215]

114. L-galactonate transport via diffusion (extracellular to periplasm)
   L-Galactonate [extracellular space] <-> L-Galactonate [periplasm]
   Genes: phoE [b0241] or ompF [b0929] or ompN [b1377] or ompC [b2215]

115. D-galactonate transport via diffusion (extracellular to periplasm)
   D-Galactonate [extracellular space] <-> D-Galactonate [periplasm]
   Genes: phoE [b0241] or ompF [b0929] or ompN [b1377] or ompC [b2215]

116. D-galactarte transport via diffusion (extracellular to periplasm)
   D-Galactarate [extracellular space] <-> D-Galactarate [periplasm]
   Genes: phoE [b0241] or ompF [b0929] or ompN [b1377] or ompC [b2215]

117. D-glucarate transport via diffusion (extracellular to periplasm)
   D-Glucarate [extracellular space] <-> D-Glucarate [periplasm]
   Genes: phoE [b0241] or ompF [b0929] or ompN [b1377] or ompC [b2215]

118. D-glucuronate 1-phosphate transport via diffusion (extracellular to periplasm)
   D-Glucuronate 1-phosphate [extracellular space] <-> D-Glucuronate 1-phosphate [periplasm]
   Genes: phoE [b0241] or ompF [b0929] or ompN [b1377] or ompC [b2215]

119. Galactitol transport via diffusion (extracellular to periplasm)
   Galactitol [extracellular space] <-> Galactitol [periplasm]
   Genes: phoE [b0241] or ompF [b0929] or ompN [b1377] or ompC [b2215]

120. D-glucuronat transport via diffusion (extracellular to periplasm)
   D-Glucuronate [extracellular space] <-> D-Glucuronate [periplasm]
   Genes: phoE [b0241] or ompF [b0929] or ompN [b1377] or ompC [b2215]

121. D-galacturonate transport via diffusion (extracellular to periplasm)
   D-Galacturonate [extracellular space] <-> D-Galacturonate [periplasm]
   Genes: phoE [b0241] or ompF [b0929] or ompN [b1377] or ompC [b2215]

122. Glucose transport via diffusion (extracellular to periplasm)
   D-Glucose [extracellular space] <-> D-Glucose [periplasm]
   Genes: phoE [b0241] or ompF [b0929] or ompN [b1377] or ompC [b2215]

123. L-glutamine transport via diffusion (extracellular to periplasm)
   L-Glutamine [extracellular space] <-> L-Glutamine [periplasm]
   Genes: phoE [b0241] or ompF [b0929] or ompN [b1377] or ompC [b2215]

124. D-galactose transport via diffusion (extracellular to periplasm)
   D-Galactose [extracellular space] <-> D-Galactose [periplasm]
   Genes: phoE [b0241] or ompF [b0929] or ompN [b1377] or ompC [b2215]

125. D-glucosamine 6-phosphate transport via diffusion (extracellular to periplasm)
   D-Glucosamine 6-phosphate [extracellular space] <-> D-Glucosamine 6-phosphate [periplasm]
   Genes: phoE [b0241] or ompF [b0929] or ompN [b1377] or ompC [b2215]

126. D-glucosamine transport via diffusion (extracellular to periplasm)
   D-Glucosamine [extracellular space] <-> D-Glucosamine [periplasm]
   Genes: phoE [b0241] or ompF [b0929] or ompN [b1377] or ompC [b2215]

127. Gamma-butyrobetaine transport via diffusion (extracellular to periplasm)
   Gamma-butyrobetaine [extracellular space] <-> Gamma-butyrobetaine [periplasm]
   Genes: phoE [b0241] or ompF [b0929] or ompN [b1377] or ompC [b2215]

128. L-glutamate transport via diffusion (extracellular to periplasm)
   L-Glutamate [extracellular space] <-> L-Glutamate [periplasm]
   Genes: phoE [b0241] or ompF [b0929] or ompN [b1377] or ompC [b2215]

129. Glyceraldehyde transport via diffusion (extracellular to periplasm)
   D-Glyceraldehyde [extracellular space] <-> D-Glyceraldehyde [periplasm]
   Genes: phoE [b0241] or ompF [b0929] or ompN [b1377] or ompC [b2215]

130. GDP transport via diffusion (extracellular to periplasm)
   GDP C10H12N5O11P2 [extracellular space] <-> GDP C10H12N5O11P2 [periplasm]
   Genes: phoE [b0241] or ompF [b0929] or ompN [b1377] or ompC [b2215]

131. Iron (III) transport via diffusion (extracellular to periplasm)
   Iron (Fe3+) [extracellular space] <-> Iron (Fe3+) [periplasm]
   Genes: phoE [b0241] or ompF [b0929] or ompN [b1377] or ompC [b2215]

132. Glycine betaine transport via diffusion (extracellular to periplasm)
   Glycine betaine [extracellular space] <-> Glycine betaine [periplasm]
   Genes: phoE [b0241] or ompF [b0929] or ompN [b1377] or ompC [b2215]

133. Glycerol-2-phosphate transport via diffusion (extracellular to periplasm)
   Glycerol 2-phosphate [extracellular space] <-> Glycerol 2-phosphate [periplasm]
   Genes: phoE [b0241] or ompF [b0929] or ompN [b1377] or ompC [b2215]